One subsystem of MAGs_co_12129 (ParkinsonLab/ChickenGIT_modeling), a genome-scale metabolic model of an organism or community that the file does not name: 5 reactions and 2 genes.

reaction | equation | compartment | EC | gene rule | PMID
alpha-D-Glucose 1-phosphate 1,6-phosphomutase | Glucose-1-phosphate <-> D-glucose-6-phosphate | cytosol | 5.4.2.2, 2.7.5.1 | MAGs_co_12129_fna12_53086_54549 | -
D-Ribose 1,5-phosphomutase | Ribose 1-phosphate <-> ribose-5-phosphate | cytosol | 5.4.2.7, 2.7.5.6 | MAGs_co_12129_fna12_53086_54549 or MAGs_co_12129_fna7_6947_5829 | -
alpha-D-Hexose 1-phosphate 1,6-phosphomutase | alpha-D-Hexose 1-phosphate <-> alpha-D-Hexose 6-phosphate | cytosol | 5.4.2.2, 2.7.5.1 | MAGs_co_12129_fna12_53086_54549 | -
alpha-D-glucose 1,6-phosphomutase | Glucose-1-phosphate <-> beta-D-Glucose 6-phosphate | cytosol | 5.4.2.2, 2.7.5.1 | MAGs_co_12129_fna12_53086_54549 | -
D-Ribose 1,5-phosphomutase | Ribose 1-phosphate <-> alpha-D-Ribose 5-phosphate | cytosol | 5.4.2.7, 2.7.5.6 | MAGs_co_12129_fna12_53086_54549 or MAGs_co_12129_fna7_6947_5829 | -

Genes: MAGs_co_12129_fna12_53086_54549, MAGs_co_12129_fna7_6947_5829

Subsystem: glucose and glucose-1-phosphate degradation